Exchange and demand reactions in an organism or community that the file does not name
Subsystem of SRR9275390.asm1 (Gibbons-Lab/2021_microbiome_course_data), a genome-scale metabolic model of an organism or community that the file does not name. It holds 228 reactions.

Boundary reactions, cytosol, leaves the system: 2-Octaprenyl-6-hydroxyphenol; P-Cresol; Lipoate (protein bound).
Boundary reactions, extracellular space, both ways: (S)-Propane-1,2-diol; 1,5-Diaminopentane; 2,5-diketo-D-gluconate; 2-Aminoethylphosphonate; 2-Dehydro-D-gluconate; N 2 methyl 3 5 dinitrophenyl 4 methyl 3 5 dinitroaniline; 2 methylpropanoic acid; 2-Phosphoglycolate; N N bis 3 5 dinitrotolyl amine; 3 methylbutanoic acid; 3-Oxoadipate; 4-Aminobutanoate; 4-Amino-5-hydroxymethyl-2-methylpyrimidine; 4-Hydroxy-benzyl alcohol; 4-Hydroxybenzoate; Trans 4 Hydroxy L proline; 5'-deoxyribose; L-alanine-L-glutamate; Alpha L Arabinan; L-Cysteate; 3 hydroxy 5Z 8Z tetradecedienic acid; L Arabinitol; Acetoacetate; Acetaldehyde; N-Acetyl-D-glucosamine; N-Acetyl-D-mannosamine; N-Acetylneuraminate; R Acetoin; Acetamide; Adenine; 2-Oxoglutarate; Beta-Alanine; Ala L asp L; Ala L glu L; D-Alanine; L-Alanine; N-Acetyl-D-glucosamine(anhydrous)N-Acetylmuramic acid; L-Arabinose; Alpha-L-Arabinan (3 subunits); Arbutin 6-phosphate; Arbutin; L-Arginine; L-Ascorbate; L-Asparagine; Arsenite; L-Aspartate; Biotin; Benzoate; Calcium; Cellobiose; Cys Gly; Choline; Choline sulfate; N,N'-diacetylchitobiose; Citrate; Chloride; CO2; Carbon monoxide; Coenzyme A; Co2+; Creatine cytosol; L-Carnitine; Creatinine; Copper; L-Cysteine; Decanoate (n-C10:0); Dextrin; 4,5-dihydroxy-2,3-pentanedione; Deoxyribose; 1-deoxy-D-xylulose; Enterochelin; Ethanolamine; Fe2+; Iron (Fe3+); Fe(III)dicitrate; Ferrypyoverdine P putida KT2440 specific; Fe-enterobactin; Folate; Formate; N-Formimidoyl-L-glutamate; D-Fructose; L-fuculose; Fumarate; Sn-Glycero-3-phosphocholine; Sn-Glycero-3-phosphoethanolamine; Glycerophosphoglycerol; Sn-Glycero-3-phospho-1-inositol; Glycerophosphoserine; Beta D-Galactose; D-Galactose; Galactitol; D-Glucosamine; Glycolaldehyde; D-Glucose; Alpha D-glucose; D-Glucarate; L-Glutamine; L-Glutamate; Beta-1,3/1,4-glucan (Barley, n=4, Glc beta1->3,4 Glc); Beta-1,3/1,4-glucan (Barley, n=6, Glc beta1->3,4 Glc); Glutarate; Gly asn L; Gly asp L; Glycine; Gly glu L; Gly pro L C7H12N2O3; D-Glyceraldehyde; Glycine betaine; Glycerol 3-phosphate; Glycerol; Glycolate; Reduced glutathione; Guanine; H2O; Hydrogen sulfide; H+; Bicarbonate; Hexanesulfonate; L-Histidine; L-Homoserine; Hexanoate (n-C6:0); Hypoxanthine; Isobutanol; Isocitrate; L-Isoleucine; Indole 3 acetate; Myo-Inositol; Iron bound extracellular staphyloferrin A; Iron bound extracellular staphyloferrin B; Potassium; Lactose; L-Leucine; Lipoate; Laminaribiose; L-Lysine; D-Malate; L-Malate; Maltose; Maltoheptaose; Maltohexaose; Maltotriose; Maltotetraose; D-Mannose; Mannobiose (beta-1,4); Mannotriose (beta-1,4); Melibiose; Methanol; Met L ala L C8H16N2O3S; D-Methionine; L-Methionine.
Boundary reactions, extracellular space, both ways: L methionine R oxide; L Methionine S oxide; L-methionine-R-sulfoxide; L-Methionine Sulfoxide; Magnesium; S-Methyl-L-methionine; Manganese; D-Mannitol; Molybdate; Methanesulfonate; Nicotinamide; Ammonium; Nitrite; Nitrate; O2; Octanoate (n-C8:0); Ornithine; Oxalate; Phenylacetaldehyde; Phenylethyl alcohol; Phenethylamine; L-Phenylalanine; Protoheme; Phosphate; Propionate (n-C3:0); Propanoyl phosphate; Diphosphate; L-Proline; Proline-histidine-glutamine tripeptide; Putrescine; Pyoverdine P putida specific; Raffinose; D-Ribose; Riboflavin C17H20N4O6; L-Rhamnose; Sulfur; Salmochelin-S4; Salmochelin-S4-Fe-III; D-Sorbitol; Selenate; D-Serine; L-Serine; Serine-glutamine-glycine tripeptide; Shikimate; Selenite; Sulfite; Sulfate; Spermidine; Staphyloferrin A; Staphyloferrin B; Succinate; Sucrose; L-tartrate; Taurine; Tetrathionate; Thiamin; L-Threonine; Trimethylamine; 2 4 6 Trinitrotoluene; Trehalose; L-Tryptophan; Thiosulfate; L-Tyrosine; Undecaprenyl diphosphate; Undecaprenyl phosphate; Uracil; Urate; Urea; L-Valine; Xanthine; Xylotriose; D-Xylose; Xylan (4 backbone units, 1 glcur side chain); Xylobiose; Zinc.